One subsystem of SRR9206453.asm1 (Gibbons-Lab/2021_microbiome_course_data), a genome-scale metabolic model of an organism or community that the file does not name: 17 reactions and 12 genes.
The model file names no subsystems; reactions are grouped by the subsystem or pathway that their identifiers have in BiGG, VMH, KEGG or MetaCyc, so a group may be only a fragment of its pathway.

reaction | equation | compartment | EC | gene rule | PMID
AAAN | Acetaldehyde + Acetyl-CoA + H+ + NADH ⇌ S-acetoin + CoA + NAD+ | cytosol | - | k141_23_37 | -
Alcohol dehydrogenase (butanol) NADP depnedent | Butanol + NADP+ → Butanal + H+ + NADPH | cytosol | 1.1.1.-, 1.1.1.1, 1.1.1.188, 1.1.1.2, 1.1.1.21 | k141_36_212 | -
Butanol synthase | Butanal + H+ + NADH ⇌ 1-Butanol + NAD+ | cytosol | 1.1.1.- | k141_0_54 or k141_33_117 or k141_33_237 or k141_36_212 | -
Butanol synthase (NADPH) | Butanal + H+ + NADPH → 1-Butanol + NADP+ | cytosol | 1.1.1.-, 1.1.1.1, 1.1.1.188, 1.1.1.2, 1.1.1.21 | k141_0_54 or k141_36_212 | -
3-HYDROXYBUTYRATE-DEHYDROGENASE-RXN | (R)-3-Hydroxybutanoate + NAD+ ⇌ Acetoacetate + H+ + NADH | cytosol | 1.1.1.30 | k141_33_237 or k141_36_402 | -
Butyrate kinase | ATP + Butyrate (n-C4:0) ⇌ ADP + Butanoyl phosphate | cytosol | 2.7.2.7 | k141_9_59 | -
Phosphate butyryltransferase | Butanoyl-CoA + Phosphate ⇌ Butanoyl phosphate + CoA | cytosol | 2.3.1.19 | k141_9_60 | -
HCO3 equilibration reaction | CO2 + H2O ⇌ H+ + Bicarbonate | cytosol | 4.2.1.1 | k141_57_62 (can also be spontaneous) | -
SSAH | 2 H+ + NADH + Succinic semialdehyde ⇌ 4-hydroxybutyrate + NAD+ | cytosol | - | - | -
A4HBCT | Acetyl-CoA + 4-hydroxybutyrate → 4-Hydroxybutanoyl-CoA + Acetate + H+ | cytosol | - | k141_48_4 | -
4-hydroxybutanoyl-CoA dehydratase | 4-Hydroxybutanoyl-CoA → H2O + Vinylacetyl-CoA | cytosol | - | - | -
T2ECR | Crotonoyl-CoA + H+ + NADPH → Butanoyl-CoA + NADP+ | cytosol | - | k141_33_154 | -
BNOCA | Butanoyl-CoA + H+ + NADPH → Butanal + CoA + NADP+ | cytosol | - | k141_0_54 or k141_36_212 | -
Butyryl-coA reductase (NADH) | Butanoyl-CoA + H+ + NADH → Butanal + CoA + NAD+ | cytosol | 1.2.1.10, 1.2.1.57, 1.2.1.87 | k141_0_54 or k141_36_212 | -
Acetoin dehydrogenase | R Acetoin + NAD+ → Diacetyl + H+ + NADH | cytosol | 1.1.1.303 | - | -
ACTD_1 | Diacetyl + NADH + H+ → R Acetoin + NAD+ | cytosol | - | k141_39_57 | -
SAOR | Diacetyl + NADH + H+ → S-acetoin + NAD+ | cytosol | - | k141_39_57 | -

Genes: k141_48_4, k141_23_37, k141_39_57, k141_36_212, k141_33_237, k141_36_402, k141_0_54, k141_33_117, k141_9_59, k141_57_62, k141_9_60, k141_33_154

Subsystem: Butanoate metabolism